SRR9220004.asm1 (Gibbons-Lab/2021_microbiome_course_data): Lysine biosynthesis
Organism: an organism or community that the file does not name
3 reactions and 2 genes.
The model file names no subsystems; reactions are grouped by the subsystem or pathway that their identifiers have in BiGG, VMH, KEGG or MetaCyc, so a group may be only a fragment of its pathway.

reaction | equation | compartment | EC | gene rule | PMID
THPAT: L-2,3,4,5-tetrahydrodipicolinate N2-acetyltransferase | Acetyl-CoA + H2O + 2,3,4,5-Tetrahydrodipicolinate <-> CoA + N-Acetyl-L-2-amino-6-oxopimelate | cytosol | 2.3.1.-, 2.3.1.89 | - | -
ADAPAT: E N-acetyl-L,L-diaminopimelate aminotransferase | L-Glutamate + N-Acetyl-L-2-amino-6-oxopimelate <-> 2-Oxoglutarate + N6-Acetyl-LL-2,6-diaminoheptanedioate | cytosol | 2.6.1.- | k141_16_348 | -
DAPDA: N-acetyl-L,L-diaminopimelate deacetylase | H2O + N6-Acetyl-LL-2,6-diaminoheptanedioate <-> LL-2,6-Diaminoheptanedioate + Acetate | cytosol | 3.5.1.47 | k141_42_58 | -

Genes: k141_16_348, k141_42_58